iJN1463 (areias03/tmCOM): Intracellular demand
Organism: an organism or community that the file does not name
31 reactions.
The model file names no subsystems; reactions are grouped by the subsystem or pathway that their identifiers have in BiGG, VMH, KEGG or MetaCyc, so a group may be only a fragment of its pathway.

Boundary reactions, cytosol, leaves the system: 5'-deoxyribose; S-Adenosyl-4-methylthio-2-oxobutanoate; C100 Medium chain length aliphatic Polyhydroxyalkanote; C100 Medium chain length phenyl Polyhydroxyalkanoate; C101 Medium chain length aliphatic Polyhydroxyalkanote; C120 Medium chain length Polyhydroxyalkanoate; C121 Medium chain length Polylydroxyalkanoate; C121d5 Medium chain length Polyhydroxyalkanoate; C140 Medium chain length Polylydroxyalkanoate; C141 Medium chain length Polyhydroxyalkanoate; C141 Medium chain length Polyhydroxyalkanoate cis 5; C142 Medium chain length Polyhydroxyalkanoate; C40 Medium chain length aliphatic Polyhydroxyalcanoate; C40 Medium chain length acetylthio Polyhydroxyalkanoate; C40 Medium chain length phenyl Polyhydroxyalkanoate; C50 Medium chain length aliphatic Polyhydroxyalkanoate; C50 Medium chaing length phenyl Polyhydroxyalkanoate; C60 Medium chain length aliphatic Polyhydroxyalkanoate; C60 Medium chain length acetylthio Polyhydroxyalkanoate; C60 Medium chaing length phenyl Polyhydroxyalkanoate; C70 Medium chain length aliphatic Polyhydroxyalkanoate; C70 Medium chain length phenyl Polyhydroxyalkanoate; C80 Medium chain length aliphatic Polyhydroxyalkanoate; C80 Medium chain length phenyl Polyhydroxyalkanoate; C90 Medium chain length aliphatic Polyhydroxyalkanoate; C90 Medium chain length phenyl Polyhydroxyalkanoate; N-acetylmuramate 6-phosphate; Polyphosphate 50; N-Acetyl-D-glucosamine; 1,2-Dioxopropanoic acid; Tripeptide derivated from pqq biosynthesis.